One subsystem of lane121s003964_megahit (franciscozorrilla/soil_auxo), a genome-scale metabolic model of an organism or community that the file does not name: 4 reactions and 4 genes.
The model file names no subsystems; reactions are grouped by the subsystem or pathway that their identifiers have in BiGG, VMH, KEGG or MetaCyc, so a group may be only a fragment of its pathway.

1. Allantoin transport in via proton symport
   Allantoin [extracellular space] + H+ [extracellular space] → Allantoin [cytosol] + H+ [cytosol]
   Genes: k141_72_flag_0_multi_331_1835_len_89518_24

2. Deoxyadenosine kinase, EC 2.7.1.145, 2.7.1.74, 2.7.1.76
   ATP + Deoxyadenosine → ADP + DAMP + H+  (cytosol)
   Genes: k141_76_flag_1_multi_337_3775_len_13133_6

3. Deoxyguanosine kinase, EC 2.7.1.113, 2.7.1.145, 2.7.1.74
   ATP + Deoxyguanosine → ADP + DGMP + H+  (cytosol)
   Genes: k141_76_flag_1_multi_337_3775_len_13133_7

4. Nucleoside diphosphate kinase  ATPIDP, EC 2.7.4.6
   ATP + IDP ⇌ ADP + ITP  (cytosol)
   Genes: k141_73_flag_0_multi_308_3876_len_1381611_851

Subsystem: Purine metabolism